# Quorum sensing - Xanthomonas oryzae pv. oryzae MAFF 311018
KEGG pathway xom02024
Organism: Xanthomonas oryzae pv. oryzae MAFF 311018 (Prokaryotes > Bacteria > other Gammaproteobacteria > Xanthomonas)
The steps and any description are KEGG's general ones. This genome's genes are matched to them by orthology.
Class: Cellular Processes > Cellular community - prokaryotes

## Interactions and regulation (reference wiring, genes placed by orthology)
  XOO1084 [qseC] activates XOO1083 [qseB] and XOO3620 [kdpE] by phosphorylation.
  XOO2722 [ACSL] is linked to XOO2724 [rpfC] via cis-11-Methyl-2-dodecenoic acid.
  XOO2724 [rpfC] activates XOO2725 [rpfG] by phosphorylation.
  XOO2723 [rpfF] is linked to XOO2724 [rpfC] via cis-11-Methyl-2-dodecenoic acid.
  XOO3933 [crp] induces expression of XOO1395 [zur].

## Genes
  XOO2798: host factor-I protein [K03666]
  XOO3824: anthranilate synthase component I [K01657; EC 4.1.3.27]
  XOO3938: anthranilate synthase component II [K01658; EC 4.1.3.27]
  XOO0892: family II 2-keto-3-deoxy-D-arabino-heptulosonate 7-phosphate synthase [K01626; EC 2.5.1.54]
  XOO4039: phospho-2-dehydro-3-deoxyheptonate aldolase [K01626; EC 2.5.1.54]
  XOO1084: conserved hypothetical protein [K07645; EC 2.7.13.3]
  XOO1083: conserved hypothetical protein [K07666]
  XOO3620: two-component system regulatory protein [K07667]
  XOO1167: transcriptional regulator ahyR/asaR family [K07782]
  XOO0747: pectate lyase [K01728; EC 4.2.2.2]
  XOO2130: conserved hypothetical protein [K01728; EC 4.2.2.2]
  XOO2723: RpfF protein [K13816]
  XOO2722: RpfB protein [K01897; EC 6.2.1.3]
  XOO2724: rpfC protein [K10715; EC 2.7.13.3]
  XOO2725: response regulator [K13815]
  XOO3933: CAP-like protein [K10914]
  XOO1395: transcriptional regulator fur family [K09823]
  XOO0555: riboflavin biosynthesis protein [K01497; EC 3.5.4.25]
  XOO3635: riboflavin-specific deaminase [K11752; EC 3.5.4.26, 1.1.1.193]
  XOO4370: 60 kDa inner-membrane protein [K03217]
  XOO0618: protease [K14645; EC 3.4.21.-]
  XOO3400: preprotein translocase subunit [K03073]
  XOO3068: protein-export membrane protein [K03075]
  XOO3367: preprotein translocase SecY subunit [K03076]
  XOO2351: preprotein translocase YajC subunit [K03210]
  XOO3595: preprotein translocase SecA subunit [K03070; EC 7.4.2.8]
  XOO2985: cell division protein [K03110]
  XOO3966: protein-export protein [K03071]
  XOO1215: signal recognition particle protein [K03106; EC 3.6.5.4]
  XOO3479: non-hemolytic phospholipase C [K01114; EC 3.1.4.3]
  XOO1535: conserved hypothetical protein [K01114; EC 3.1.4.3]
